One subsystem of Lactobacillus_SEED_model (SystemsBioinformatics/pub-data), a genome-scale metabolic model of Lactiplantibacillus plantarum WCFS1: 16 reactions and 21 genes.
The model file names no subsystems; reactions are grouped by the subsystem or pathway that their identifiers have in BiGG, VMH, KEGG or MetaCyc, so a group may be only a fragment of its pathway.

1. N Acetylneuraminate pyruvate lyase N acetyl D mannosamine forming, EC 2.7.1.59, 4.1.3.3, 4.2.1.66
   Neu5Ac <-> Pyruvate + N-Acetyl-D-mannosamine  (cytosol_0)
   Genes: lp_3568 or lp_3568
   Note: PROTEIN_ASSOCIATION:(lp_3568 or lp_3568)

2. ATP N acyl D mannosamine 6 phosphotransferase, EC 2.7.1.60
   ATP + N-Acetyl-D-mannosamine <-> H+ + ADP + N-Acetylmannosamine 6-phosphate  (cytosol_0)
   Genes: lp_3567 or lp_3630 or lp_0441 or lp_2965
   Note: PROTEIN_ASSOCIATION:(lp_3567 or lp_3630 or lp_0441 or lp_2965)

3. N Acetyl D glucosamine 6 phosphate 2 epimerase, EC 5.1.3.9
   N-Acetyl-D-glucosamine 6-phosphate <-> N-Acetylmannosamine 6-phosphate  (cytosol_0)
   Genes: lp_3571
   Note: PROTEIN_ASSOCIATION:lp_3571

4. ATP L arabinose 1 phosphotransferase, EC 2.7.1.46
   ATP + L-Arabinose <-> H+ + ADP + beta-L-Arabinose 1-phosphate  (cytosol_0)
   Genes: lp_3595
   Note: PROTEIN_ASSOCIATION:lp_3595

5. CDP 3 6 dideoxy D glucose 2 epimerase, EC 5.1.3.10
   CDPparatose <-> CDPtyvelose  (cytosol_0)
   Genes: lp_1173
   Note: PROTEIN_ASSOCIATION:lp_1173

6. N Acetyl D glucosamine 6 phosphate amidohydrolase, EC 3.5.1.25
   H2O + N-Acetyl-D-glucosamine 6-phosphate <-> Acetate + D-Glucosamine phosphate  (cytosol_0)
   Genes: lp_0562
   Note: PROTEIN_ASSOCIATION:lp_0562

7. D glucosamine 6 phosphate aminohydrolase ketol isomerizing, EC 3.5.99.6
   H2O + D-Glucosamine phosphate -> D-fructose-6-phosphate + NH3  (cytosol_0)
   Genes: lp_0226
   Note: PROTEIN_ASSOCIATION:lp_0226

8. D Glucosamine 1 phosphate 1 6 phosphomutase, EC 5.4.2.10
   D-Glucosamine1-phosphate <-> D-Glucosamine phosphate  (cytosol_0)
   Genes: lp_0820
   Note: PROTEIN_ASSOCIATION:lp_0820

9. UDP N acetylmuramate NADP plus oxidoreductase, EC 1.1.1.158, 1.3.1.98
   NADP + UDP-MurNAc <-> H+ + NADPH + UDP-N-acetylglucosamine enolpyruvate  (cytosol_0)
   Genes: lp_0814
   Note: PROTEIN_ASSOCIATION:lp_0814

10. Phosphoenolpyruvate UDP N acetyl D glucosamine 1 carboxyvinyl transferase, EC 2.5.1.7
   UDP-N-acetylglucosamine + Phosphoenolpyruvate <-> Phosphate + UDP-N-acetylglucosamine enolpyruvate  (cytosol_0)
   Genes: lp_0510 or lp_2361
   Note: PROTEIN_ASSOCIATION:(lp_0510 or lp_2361)

11. chitobiose N acetylglucosaminohydrolase, EC 3.2.1.52
   H2O + Chitobiose -> 2 N-Acetyl-D-glucosamine  (cytosol_0)
   Genes: lp_3389
   Note: PROTEIN_ASSOCIATION:lp_3389

12. Acetyl CoA D glucosamine 1 phosphate N acetyltransferase, EC 2.3.1.157
   Acetyl-CoA + D-Glucosamine1-phosphate -> H+ + CoA + N-Acetyl-D-glucosamine1-phosphate  (cytosol_0)
   Genes: lp_0467 and lp_0467
   Note: PROTEIN_ASSOCIATION:(lp_0467 and lp_0467)

13. UTP N acetyl alpha D glucosamine 1 phosphate uridylyltransferase, EC 2.7.7.23
   UTP + N-Acetyl-D-glucosamine1-phosphate <-> PPi + UDP-N-acetylglucosamine  (cytosol_0)
   Genes: (lp_0467 and lp_0467) or lp_0021
   Note: PROTEIN_ASSOCIATION:((lp_0467 and lp_0467) or lp_0021)

14. UDP N acetyl D glucosamine 2 epimerase, EC 3.2.1.183, 5.1.3.14
   H2O + UDP-N-acetylglucosamine -> UDP + N-Acetyl-D-mannosamine  (cytosol_0)
   Genes: lp_1173
   Note: PROTEIN_ASSOCIATION:lp_1173

15. UDP N acetyl D glucosamine 4 epimerase, EC 5.1.3.2, 5.1.3.7
   UDP-N-acetylglucosamine <-> UDP-N-acetyl-D-galactosamine  (cytosol_0)
   Genes: lp_3481 or lp_1200 or lp_2105 or lp_0709
   Note: PROTEIN_ASSOCIATION:(lp_3481 or lp_1200 or lp_2105 or lp_0709)

16. UDP N acetyl D glucosamine 2 epimerase, EC 5.1.3.14
   UDP-N-acetylglucosamine <-> UDP-N-acetyl-D-mannosamine  (cytosol_0)
   Genes: lp_1173
   Note: PROTEIN_ASSOCIATION:lp_1173

Subsystem: Amino sugar and nucleotide sugar metabolism